Cardiolipin Biosynthesis CL(18:2(9Z,12Z)/18:2(9Z,12Z)/20:3(11Z,14Z,17Z)/22:6(4Z,7Z,10Z,13Z,16Z,19Z)) (PW301240)

Organism: Mus musculus
Category: Metabolic
Propagated by homology from PW219425

Description:
Cardiolipin (CL) is an important component of the inner mitochondrial membrane where it constitutes about 20% of the total lipid composition. It is essential for the optimal function of numerous enzymes that are involved in mitochondrial energy metabolism (Wikipedia). Cardiolipin biosynthesis occurs mainly in the mitochondria, but there also exists an alternative synthesis route for CDP-diacylglycerol that takes place in the endoplasmic reticulum. This second route may supplement this pathway. All membrane-localized enzymes are coloured dark green in the image. First, dihydroxyacetone phosphate (or glycerone phosphate) from glycolysis is used by the cytosolic enzyme glycerol-3-phosphate dehydrogenase [NAD(+)] to synthesize sn-glycerol 3-phosphate. Second, the mitochondrial outer membrane enzyme glycerol-3-phosphate acyltransferase esterifies an acyl-group to the sn-1 position of sn-glycerol 3-phosphate to form 1-acyl-sn-glycerol 3-phosphate (lysophosphatidic acid or LPA). Third, the enzyme 1-acyl-sn-glycerol-3-phosphate acyltransferase converts LPA into phosphatidic acid (PA or 1,2-diacyl-sn-glycerol 3-phosphate) by esterifying an acyl-group to the sn-2 position of the glycerol backbone. PA is then transferred to the inner mitochondrial membrane to continue cardiolipin synthesis. Fourth, magnesium-dependent phosphatidate cytidylyltransferase catalyzes the conversion of PA into CDP-diacylglycerol. Fifth, CDP-diacylglycerol--glycerol-3-phosphate 3-phosphatidyltransferase synthesizes phosphatidylglycerophosphate (PGP). Sixth, phosphatidylglycerophosphatase and protein-tyrosine phosphatase dephosphorylates PGP to form phosphatidylglycerol (PG). Last, cardiolipin synthase catalyzes the synthesis of cardiolipin by transferring a phosphatidyl group from a second CDP-diacylglycerol to PG. It requires a divalent metal cation cofactor.

Proteins:
Glycerol-3-phosphate dehydrogenase [NAD(+)], cytoplasmic (Gpd1, P13707); 1-Acyl-sn-glycerol-3-phosphate acyltransferase epsilon (Agpat5, Q9D1E8); Phosphatidate cytidylyltransferase 2 (Cds2, Q99L43); CDP-diacylglycerol--glycerol-3-phosphate 3-phosphatidyltransferase, mitochondrial (Pgs1, Q8BHF7); Phosphatidylglycerophosphatase and protein-tyrosine phosphatase 1 (Ptpmt1, Q66GT5)

Metabolites:
CDP-DG(18:2(9Z,12Z)/18:2(9Z,12Z)); Cytidine monophosphate; Cytidine triphosphate; Dihydroxyacetone phosphate; Glycerol 3-phosphate; Linoleoyl-CoA; LysoPA(18:2(9Z,12Z)/0:0); NAD; NADH; PA(18:2(9Z,12Z)/18:2(9Z,12Z)); PG(16:0/16:0); PGP(18:2(9Z,12Z)/18:2(9Z,12Z))

Reactions among these elements:
1. Dihydroxyacetone phosphate + NADH => Glycerol 3-phosphate + NAD; catalyst: Glycerol-3-phosphate dehydrogenase [NAD(+)], cytoplasmic (Gpd1)
2. Linoleoyl-CoA + Glycerol 3-phosphate => Coenzyme A + LysoPA(18:2(9Z,12Z)/0:0); catalyst: Glycerol-3-phosphate acyltransferase (Gpam), glycerol-3-phosphate acyltransferase
3. LysoPA(18:2(9Z,12Z)/0:0) + Linoleoyl-CoA => PA(18:2(9Z,12Z)/18:2(9Z,12Z)) + Coenzyme A; catalyst: 1-Acyl-sn-glycerol-3-phosphate acyltransferase epsilon (Agpat5)
4. Cytidine triphosphate + PA(18:2(9Z,12Z)/18:2(9Z,12Z)) => Pyrophosphate + CDP-DG(18:2(9Z,12Z)/18:2(9Z,12Z)); catalyst: Phosphatidate cytidylyltransferase 2 (Cds2)
5. CDP-DG(18:2(9Z,12Z)/18:2(9Z,12Z)) + Glycerol 3-phosphate => PGP(18:2(9Z,12Z)/18:2(9Z,12Z)) + Cytidine monophosphate; catalyst: CDP-diacylglycerol--glycerol-3-phosphate 3-phosphatidyltransferase, mitochondrial (Pgs1)